rBioNetDB (TheMEMOLab/SalmonMicrobialGenomeAtlas_SMGA): Reactions with no subsystem (part 2 of 7)
Organism: an organism or community that the file does not name
2236 reactions.

184. SEAH
   H2O + Cholesterol ester (from FULLR2) <=> H+ + R total 2 position + Chsterol c  (cytosol)

185. R_group_phosphotase_2
   ATP C10H12N5O13P3 + CoA + R total 2 position => AMP C10H12N5O7P + Diphosphate + Rtotal2coa c  (cytosol)

186. VLDL_HSSYN
   2 Phosphatidylcholine (homo sapiens) + 2 Chsterol c + 5 Triacylglycerol (homo sapiens) + 0.2 ApoB100 + 0.2 ApoC1 + 0.2 ApoC2 + 0.2 ApoC3 => vldl_hs  (cytosol)

187. RE1135C
   H2O + Pregnenolone sulfate <=> H+ + Prgnlone c + Sulfate  (cytosol)

188. SULFOXc
   H2O + Sulfite + 2 Ferricytochrome c => 2 H+ + Sulfate + 2 Ferrocytochrome C  (cytosol)

189. FOCYTCOX
   Ferrocytochrome C + Iron (Fe3+) <=> Fe2+ + Ferricytochrome c  (cytosol)

190. FCLTcr
   Fe2+ + Protoporphyrin <=> 2 H+ + Protoheme C34H30FeN4O4  (cytosol)

191. FICYTCOX
   Fe2+ + Ferricytochrome c => Ferrocytochrome C + Iron (Fe3+)  (cytosol)

192. NO2OX
   2 H+ + 2 Ferrocytochrome C + Nitrate => H2O + 2 Ferricytochrome c + Nitrite  (cytosol)

193. NTRIR5i
   2 H2O + Ammonium + 6 Ferricytochrome c => 8 H+ + 6 Ferrocytochrome C + Nitrite  (cytosol)

194. NO2O
   O2 + 2 Nitrite => 2 Nitrate  (cytosol)

195. NO3R
   Ubiquinol-8 + Nitrate <=> H2O + Ubiquinone-8 + Nitrite  (cytosol)

196. RE2514
   H+ + Nitrite + Hypochlorous acid <=> H2O + Nitryl chloride  (cytosol)

197. r0472
   H2O + Oxidized thioredoxin + DGTP C10H12N5O13P3 <=> GTP C10H12N5O14P3 + Reduced thioredoxin  (cytosol)

198. r0475
   H2O + Oxidized thioredoxin + DUTP C9H11N2O14P3 <=> UTP C9H11N2O15P3 + Reduced thioredoxin  (cytosol)

199. RNDR3r
   Reduced thioredoxin + CDP C9H12N3O11P2 <=> H2O + Oxidized thioredoxin + DCDP C9H12N3O10P2  (cytosol)

200. CYTK5
   DCMP C9H12N3O7P + CTP C9H12N3O14P3 <=> CDP C9H12N3O11P2 + DCDP C9H12N3O10P2  (cytosol)

201. CYTK6
   CMP C9H12N3O8P + CTP C9H12N3O14P3 <=> 2 CDP C9H12N3O11P2  (cytosol)

202. CTP:D-Tagatose 6-phosphate 1-phosphotransferase Galactose metabolism EC:2.7.1.11
   CTP C9H12N3O14P3 + D-tagatofuranose 6-phosphate(2-) <=> H+ + CDP C9H12N3O11P2 + D-tagatofuranose 1,6-bisphosphate(4-)  (cytosol)

203. ITP:D-Tagatose 6-phosphate 1-phosphotransferase Galactose metabolism EC:2.7.1.11
   ITP C10H11N4O14P3 + D-tagatofuranose 6-phosphate(2-) <=> H+ + IDP C10H11N4O11P2 + D-tagatofuranose 1,6-bisphosphate(4-)  (cytosol)

204. PFK4
   ITP C10H11N4O14P3 + Sedoheptulose 7-phosphate <=> H+ + IDP C10H11N4O11P2 + Sedoheptulose 1,7-bisphosphate  (cytosol)

205. RNDR4r
   UDP C9H11N2O12P2 + Reduced thioredoxin <=> H2O + Oxidized thioredoxin + DUDP C9H11N2O11P2  (cytosol)

206. r0531
   DUTP C9H11N2O14P3 + Cytidine <=> H+ + CMP C9H12N3O8P + DUDP C9H11N2O11P2  (cytosol)

207. PEPT160
   H+ + Phosphatidylethanolamine (dihexadecanoyl, n-C16:0) + CMP C9H12N3O8P => CDPethanolamine C11H19N4O11P2 + 1,2-Diacyl-sn-glycerol (dihexadecanoyl, n-C16:0)  (cytosol)

208. HMR_7599
   1-alkyl 2-acylglycerol + CDPethanolamine C11H19N4O11P2 => CMP C9H12N3O8P + 1-alkyl 2-acylglycerol 3-phosphoethanolamine  (cytosol)

209. r1156
   DUTP C9H11N2O14P3 + Uridine <=> H+ + UMP C9H11N2O9P + DUDP C9H11N2O11P2  (cytosol)

210. CPS synthase complex LLA specific
   4 H2O + UDPgalactose + 2 UDPglucose + DTDP 6 deoxy L mannose <=> 5 H+ + 2 UDP C9H11N2O12P2 + DTDP C10H13N2O11P2 + UMP C9H11N2O9P + Polysaccharide units Lactis specific  (cytosol)

211. ATPH
   H2O + DTDP C10H13N2O11P2 <=> H+ + Phosphate + DTMP C10H13N2O8P  (cytosol)

212. ATPTHYPPT
   AMP C10H12N5O7P + Thymidine C10H14N2O5 <=> Adenosine + DTMP C10H13N2O8P  (cytosol)

213. AGGGCER
   UDP-N-acetyl-D-galactosamine + gm3 <=> H+ + UDP C9H11N2O12P2 + M00064  (cytosol)

214. AHEXASE
   H2O + M00064 <=> N-Acetyl-D-galactosamine + gm3  (cytosol)

215. AHEXASE2
   N-Acetyl-D-galactosamine + thside <=> H2O + gbside  (cytosol)

216. B3GALT3
   UDP-N-acetyl-D-galactosamine + thside <=> H+ + UDP C9H11N2O12P2 + gbside  (cytosol)

217. AGGGCGT
   UDPgalactose + (Gal)1 (Glc)1 (GlcNAc)1 (Cer)1 <=> H+ + UDP C9H11N2O12P2 + Lc4Cer  (cytosol)

218. GALGT5
   UDP-N-acetyl-D-galactosamine + LacCer <=> H+ + UDP C9H11N2O12P2 + GA2 (homo sapiens)  (cytosol)

219. HEXA1
   H2O + GA2 (homo sapiens) <=> N-Acetyl-D-galactosamine + LacCer  (cytosol)

220. UTP:Sedoheptulose 7-phosphate 1-phosphotransferase EC:2.7.1.11
   UTP C9H11N2O15P3 + Sedoheptulose 7-phosphate <=> H+ + UDP C9H11N2O12P2 + Sedoheptulose 1,7-bisphosphate(4-)  (cytosol)

221. Sedoheptulose 1,7-bisphosphate D-glyceraldehyde-3-phosphate-lyase Carbon fixation EC:4.1.2.13
   Sedoheptulose 1,7-bisphosphate(4-) <=> Dihydroxyacetone phosphate + D-Erythrose 4-phosphate  (cytosol)

222. QULNSr
   Dihydroxyacetone phosphate + Iminoaspartate <=> 2 H2O + Phosphate + Quinolinate  (cytosol)

223. NNDPRr
   2 H+ + 5-Phospho-alpha-D-ribose 1-diphosphate + Quinolinate <=> CO2 + Diphosphate + Nicotinate D-ribonucleotide  (cytosol)

224. NAPRTr
   H+ + 5-Phospho-alpha-D-ribose 1-diphosphate + Nicotinate <=> Diphosphate + Nicotinate D-ribonucleotide  (cytosol)

225. SNG3POR
   Ubiquinone-8 + Glycerol 3-phosphate <=> Dihydroxyacetone phosphate + Ubiquinol-8  (cytosol)

226. ATP:Sedoheptulose 7-phosphate 1-phosphotransferase EC:2.7.1.11
   ATP C10H12N5O13P3 + Sedoheptulose 7-phosphate <=> H+ + ADP C10H12N5O10P2 + Sedoheptulose 1,7-bisphosphate(4-)  (cytosol)

227. UDPGFRUGT
   H+ + UDP C9H11N2O12P2 + Sucrose C12H22O11 <=> UDPglucose + D-Fructose  (cytosol)

228. DGORi
   D-Glucose + D-Fructose => D-Sorbitol + D Glucono 1 5 lactone C6H10O6  (cytosol)

229. GLUOR
   D-Glucose + Ubiquinone-8 <=> Ubiquinol-8 + D Glucono 1 5 lactone C6H10O6  (cytosol)

230. GNOXuq
   glc_bD + Ubiquinone-8 <=> Ubiquinol-8 + D Glucono 1 5 lactone C6H10O6  (cytosol)

231. PPHISNPPTi
   D-Sorbitol + nprsphis => phis + D-Sorbitol 6-phosphate  (cytosol)

232. SBT6PP
   H2O + D-Sorbitol 6-phosphate => Phosphate + D-Sorbitol  (cytosol)

233. SBTD_Dr
   NAD+ + D-Sorbitol <=> H+ + NADH + D-Fructose  (cytosol)

234. FFSDr
   H2O + Sucrose 6-phosphate <=> D-Glucose 6-phosphate + D-Fructose  (cytosol)

235. GK_adp_
   ADP C10H12N5O10P2 + D-Glucose <=> H+ + AMP C10H12N5O7P + D-Glucose 6-phosphate  (cytosol)

236. GLYC3PGPT
   D-Glucose + Glycerol 3-phosphate <=> D-Glucose 6-phosphate + Glycerol  (cytosol)

237. PPGKr
   Phosphate + D-Glucose <=> H2O + D-Glucose 6-phosphate  (cytosol)

238. Cardiolipin Synthase lactis specific
   0.02 Phospatidylglycerol Lactis specific <=> Glycerol + 0.01 Cardiolipin lactis specific  (cytosol)

239. CLS
   2 Phosphatidylglycerol (homo sapiens) <=> Glycerol + Cardiolipin (homo sapiens)  (cytosol)

240. GLYCPT
   Diphosphate + Glycerol => H+ + Phosphate + Glycerol 3-phosphate  (cytosol)

241. GLYC3POX
   0.5 O2 + Glycerol 3-phosphate => H2O + Dihydroxyacetone phosphate  (cytosol)

242. GLYKr
   ATP C10H12N5O13P3 + Glycerol <=> H+ + ADP C10H12N5O10P2 + Glycerol 3-phosphate  (cytosol)

243. r1185
   Palmitoyl-CoA (n-C16:0CoA) + Glycerol 3-phosphate => CoA + HC02029  (cytosol)

244. r1186
   Trans-Hexadec-2-enoyl-CoA + Glycerol 3-phosphate => CoA + HC02030  (cytosol)

245. r1187
   Stearoyl-CoA (n-C18:0CoA) + Glycerol 3-phosphate => CoA + HC02031  (cytosol)

246. r1188
   Octadecenoyl-CoA (n-C18:1CoA) + Glycerol 3-phosphate => CoA + HC02032  (cytosol)

247. r1189
   Linoleic coenzyme A + Glycerol 3-phosphate => CoA + HC02033  (cytosol)

248. r1190
   C20:4-CoA + Glycerol 3-phosphate => CoA + HC02036  (cytosol)

249. SGAT
   Stearoyl-CoA (n-C18:0CoA) + Glycerol 3-phosphate => CoA + 1-octadecanoyl-sn-glycerol 3-phosphate  (cytosol)

250. TAG_HSad
   2 H2O + Palmitoyl-CoA (n-C16:0CoA) + Stearoyl-CoA (n-C18:0CoA) + 2 Octadecenoyl-CoA (n-C18:1CoA) + 2 Linoleic coenzyme A + 2 Glycerol 3-phosphate => 2 Phosphate + 6 CoA + 2 Triacylglycerol (homo sapiens)  (cytosol)

251. TAG_HSad_E
   2 H2O + Linoleic coenzyme A + Alpha-Linolenoyl-CoA + C20:4-CoA + Cervonyl coenzyme A + 2 Glycerol 3-phosphate + Timnodonyl coenzyme A => 2 Phosphate + 6 CoA + 2 Triacylglycerol (homo sapiens)  (cytosol)

252. TAG_HSad_NE
   2 H2O + Tetradecanoyl-CoA (n-C14:0CoA) + Palmitoyl-CoA (n-C16:0CoA) + Stearoyl-CoA (n-C18:0CoA) + 2 Octadecenoyl-CoA (n-C18:1CoA) + Hexadecenoyl-CoA (n-C16:1CoA) + 2 Glycerol 3-phosphate => 2 Phosphate + 6 CoA + 2 Triacylglycerol (homo sapiens)  (cytosol)

253. CPSS_FP
   UDP-N-acetyl-D-galactosamine + UDPglucose + DTDP-L-rhamnose + UDP-D-galacto-1,4-furanose => cps_fp  (cytosol)

254. 1 2 diacylglycerol 3 glucosyltransferase Lactis specific
   2 UDPglucose + 0.01 1 2 diacylglycerol lactis specific => 2 H+ + 2 UDP C9H11N2O12P2 + 0.01 Diglucosyl 1 2 diacylglycerol  (cytosol)

255. Lipoteichoic acid synthase LPL specific
   0.16 Phospatidylglycerol Lactis specific + 0.01 Diglucosyl 1 2 diacylglycerol => 0.16 1 2 diacylglycerol lactis specific + 0.01 Lipoteichoic acid n16 Lactis specific  (cytosol)

256. UDP glucosyltransferase monoacylglycerol
   UDPglucose + 0.01 1 2 diacylglycerol lactis specific => H+ + UDP C9H11N2O12P2 + 0.01 Monoglucosyl 1 2 diacylglycerol  (cytosol)

257. UDP glucosyltransferase diacylglycerol
   UDPglucose + 0.01 Monoglucosyl 1 2 diacylglycerol => H+ + UDP C9H11N2O12P2 + 0.01 Diglucosyl 1 2 diacylglycerol  (cytosol)

258. ZTNXT
   tzeatn + UDP-D-xylose <=> H+ + UDP C9H11N2O12P2 + pbdxzntn  (cytosol)

259. GRTAL
   25 UDPglucose + RTA => 25 H+ + 25 UDP C9H11N2O12P2 + RTAglc  (cytosol)

260. IVITEXINGT
   UDPglucose + ivitxn => H+ + UDP C9H11N2O12P2 + ivitxn2oglc  (cytosol)

261. LPSSYN_BT
   2 UDPgalactose + 2 UDP-N-acetyl-D-glucosamine + ADP-D-glycero-D-manno-heptose + UDPglucose + 3 GDP-L-fucose + core_lps_bt => ADP C10H12N5O10P2 + 5 UDP C9H11N2O12P2 + 3 GDP C10H12N5O11P2 + lps_bt  (cytosol)

262. r0233
   UDPglucose + HC01111 => UDPgalactose + D-Glucose 1-phosphate  (cytosol)

263. G1PGT
   H2O + 2 D-Glucose 1-phosphate <=> 2 Phosphate + Maltose C12H22O11  (cytosol)

264. MALTAT
   Acetyl-CoA + Maltose C12H22O11 => CoA + Acetyl-maltose  (cytosol)

265. G1PRIBFLVPT
   Riboflavin C17H20N4O6 + D-Glucose 1-phosphate <=> D-Glucose + FMN C17H19N4O9P  (cytosol)

266. L_LACD4
   L-Lactate + FMN C17H19N4O9P <=> Pyruvate + Reduced FMN  (cytosol)

267. FLDO
   NADP+ + Reduced FMN => NADPH + H+ + FMN C17H19N4O9P  (cytosol)

268. 2H3MBENZALPYRA
   H2O + 2h3mbenzalpyr <=> Pyruvate + h3mbaldh  (cytosol)

269. 2H4HMBENZALPYRA
   H2O + 2h4hmbenzalpyr <=> Pyruvate + 2hhmbaldh  (cytosol)

270. 3PPYRH
   H2O + 3-Phosphonopyruvate <=> Phosphate + Pyruvate  (cytosol)

271. ACNMLr
   N-Acetylneuraminate <=> Pyruvate + N-Acetyl-D-mannosamine  (cytosol)

272. DHEDAAr
   2,4-Dihydroxyhept-2-enedioate <=> Pyruvate + Succinic semialdehyde  (cytosol)

273. kdFCNH
   H2O + 24k3DoFcnt <=> 2 H+ + L-Lactate + Pyruvate  (cytosol)

274. LACLi
   L-Lactate => Acetaldehyde + Formate  (cytosol)

275. FDHr
   NAD+ + Formate <=> NADH + CO2  (cytosol)

276. FDHy
   NADP+ + Formate => NADPH + CO2  (cytosol)

277. LACOAAOR
   L-Lactate + Oxaloacetate <=> Pyruvate + L-Malate  (cytosol)

278. FUMHYD
   L-Malate <=> H2O + Fumarate  (cytosol)

279. Malolactic enzyme
   H+ + L-Malate => L-Lactate + CO2  (cytosol)

280. LCAD
   H2O + NAD+ + L-Lactaldehyde <=> 2 H+ + NADH + L-Lactate  (cytosol)

281. LOXL
   O2 + L-Lactate => Hydrogen peroxide + Pyruvate  (cytosol)

282. KDOL
   3-Deoxy-D-manno-2-octulosonate <=> Pyruvate + D Arabinose C5H10O5  (cytosol)

283. LDH_D3
   FAD + D-Lactate <=> Pyruvate + FADH2  (cytosol)

284. PNADPOR
   NADP+ + Pyruvate + CoA <=> NADPH + CO2 + Acetyl-CoA  (cytosol)

285. ACCOAN3AT
   Acetyl-CoA + 2dosamn <=> CoA + n3adosamn  (cytosol)

286. ACOAGAMAT
   Acetyl-CoA + D-Glucosamine => H+ + CoA + N-Acetyl-D-glucosamine  (cytosol)

287. ACGAM1PP
   H2O + N-Acetyl-D-glucosamine 1-phosphate <=> Phosphate + N-Acetyl-D-glucosamine  (cytosol)

288. PPHISPTi
   N-Acetyl-D-glucosamine + nprsphis => N-Acetyl-D-glucosamine 6-phosphate + phis  (cytosol)

289. ACOAHi
   H2O + Acetyl-CoA => H+ + Acetate + CoA  (cytosol)

290. Acetate:CoA ligase (AMP-forming) Pyruvate metabolism EC:6.2.1.1
   H+ + ATP C10H12N5O13P3 + Acetate => Diphosphate + Acetyl adenylate  (cytosol)

291. Acetyl adenylate:CoA ligase (AMP-forming) Pyruvate metabolism EC:6.2.1.1
   CoA + Acetyl adenylate => H+ + AMP C10H12N5O7P + Acetyl-CoA  (cytosol)

292. APAT
   H2O + 2,3,4,5-Tetrahydrodipicolinate + Acetyl-CoA <=> CoA + N Acetyl L 2 amino 6 oxopimelate C9H11NO6  (cytosol)

293. C20CPT1
   Acetyl-CoA + L-Carnitine => CoA + O Acetylcarnitine C9H17NO4  (cytosol)

294. DEOXFVS
   CoA + 7moonlcoa <=> H+ + Acetyl-CoA + 5mhx4coa  (cytosol)

295. 5MHX4COAR
   FAD + 5mhx4coa <=> FADH2 + 5mh24dnlcoa  (cytosol)

296. C2M26DCOAHL
   H+ + H2O + 5mh24dnlcoa <=> 3hmhecoa  (cytosol)

297. FAO240
   3 H+ + 3 NADH + 3 Hydrogen peroxide + 3 Acetyl-CoA + Stearoyl-CoA (n-C18:0CoA) => 3 O2 + 3 H2O + 3 NAD+ + 3 CoA + Tetracosanoyl CoA n C240CoA C45H78N7O17P3S  (cytosol)

298. FACOAL240rev
   AMP C10H12N5O7P + Diphosphate + Tetracosanoyl CoA n C240CoA C45H78N7O17P3S => ATP C10H12N5O13P3 + CoA + Tetracosanoate n C240 C24H47O2  (cytosol)

299. FAS240_Lrev
   3 H2O + 6 NADP+ + 3 CO2 + 3 CoA + Tetracosanoate n C240 C24H47O2 => 6 NADPH + 9 H+ + Octadecanoate (n-C18:0) + 3 Malonyl CoA C24H33N7O19P3S  (cytosol)

300. RE3148C
   Malonyl CoA C24H33N7O19P3S + Adrenyl coenzyme A => H+ + CO2 + CoA + 3-oxo-all-cis-6,9,12,15,18-tetracosapentaenoyl-CoA  (cytosol)

301. STCOAMALCOAATx
   3 H+ + 2 NADH + Malonyl CoA C24H33N7O19P3S + Stearoyl-CoA (n-C18:0CoA) <=> H2O + 2 NAD+ + CO2 + CoA + Arachidyl coenzyme A  (cytosol)

302. ARCOACPT1
   L-Carnitine + Arachidyl coenzyme A <=> CoA + Arachidyl carnitine  (cytosol)

303. STCOAMALCOAATy
   2 NADPH + 3 H+ + Malonyl CoA C24H33N7O19P3S + Stearoyl-CoA (n-C18:0CoA) <=> H2O + 2 NADP+ + CO2 + CoA + Arachidyl coenzyme A  (cytosol)

304. UNKENZ
   2 H+ + 2 H2O + 3 Malonyl CoA C24H33N7O19P3S <=> 2 O2 + 2 CO2 + 2 CoA + Pimeloyl-CoA  (cytosol)

305. RE0344C
   H2O + Stearoyl-CoA (n-C18:0CoA) <=> H+ + Octadecanoate (n-C18:0) + CoA  (cytosol)

306. TCNLCOAH
   H2O + Tetracosanoyl CoA n C240CoA C45H78N7O17P3S <=> H+ + CoA + Tetracosanoate n C240 C24H47O2  (cytosol)

307. FAOp_even
   2 NADPH + 8 O2 + 8 H2O + 8 NAD+ + 8 CoA + Octadecynoyl CoA n C182CoA C39H62N7O17P3S <=> 7 H+ + 2 NADP+ + 8 NADH + 8 Hydrogen peroxide + 9 Acetyl-CoA  (cytosol)

308. FAOp_odd
   6 O2 + 7 H2O + 7 NAD+ + 7 CoA + Hexadecenoyl-CoA (n-C16:1CoA) <=> 7 H+ + 7 NADH + 6 Hydrogen peroxide + 8 Acetyl-CoA  (cytosol)

309. GN3AT
   Acetyl-CoA + gmnc <=> CoA + n3agmnc  (cytosol)

310. N hydroxyarylamine O acetyltransferase
   Acetyl-CoA + N Hydroxyarylamine => CoA + N Acetoxyarylamine  (cytosol)

311. HMR_9495
   CoA + M02128 <=> Acetyl-CoA + M02127  (cytosol)

312. MACCOATr
   Propanoyl-CoA + Acetyl-CoA <=> CoA + 2-Methyl-3-acetoacetyl-CoA  (cytosol)

313. MMSAD4
   NADP+ + CoA + Malonate semialdehyde <=> NADPH + CO2 + Acetyl-CoA  (cytosol)

314. RE1234C
   Acetyl-CoA + Spermidine <=> H+ + CoA + N1-Acetylspermidine  (cytosol)

315. RE1235C
   Acetyl-CoA + Spermidine <=> H+ + CoA + N8-Acetylspermidine  (cytosol)

316. RE3039C
   Acetyl-CoA + 1-Alkyl-sn-glycero-3-phosphate <=> CoA + 2-Acetyl-1-alkyl-sn-glycero-3-phosphate  (cytosol)

317. RE3045C
   H2O + 2-Acetyl-1-alkyl-sn-glycero-3-phosphate <=> Phosphate + 1-Alkyl-2-acetyl-sn-glycerol  (cytosol)

318. RSCYSAT
   Acetyl-CoA + rscys => H+ + CoA + mercapt  (cytosol)

319. PYKr
   ATP C10H12N5O13P3 + Pyruvate <=> H+ + ADP C10H12N5O10P2 + Phosphoenolpyruvate  (cytosol)

320. PEPM
   Phosphoenolpyruvate <=> 3-Phosphonopyruvate  (cytosol)

321. 3POPDC
   H+ + 3-Phosphonopyruvate => CO2 + Phosphonoacetaldehyde  (cytosol)

322. PALDPH
   H2O + Phosphonoacetaldehyde => Phosphate + Acetaldehyde  (cytosol)

323. PYRAT
   H+ + Pyruvate + damna <=> 2oc + D-Alanine  (cytosol)

324. 2OAAT
   amina + aoacd <=> 2oc + hamna  (cytosol)

325. 2OALDOR
   H2O + NAD+ + 2oaldh <=> 2 H+ + NADH + 2oc  (cytosol)

326. AAMNAOR
   H2O + NADP+ + aamna <=> NADPH + Ammonium + 2oc  (cytosol)

327. LAAOR
   H2O + NAD+ + l2amna <=> NADH + Ammonium + 2oc  (cytosol)

328. OACL
   H+ + 2oc <=> CO2 + aldh  (cytosol)

329. ALDOR
   O2 + H2O + aldh <=> H+ + Hydrogen peroxide + Rtotal c  (cytosol)

330. ACOAH
   H2O + Acyl-CoA <=> 2 H+ + CoA + Rtotal c  (cytosol)

331. AMDH
   H2O + amd <=> Ammonium + Rtotal c  (cytosol)

332. NAH
   2 H2O + ntl <=> Ammonium + Rtotal c  (cytosol)

333. R_group_phosphotase_1
   ATP C10H12N5O13P3 + CoA + Rtotal c => AMP C10H12N5O7P + Diphosphate + Rtotalcoa c  (cytosol)

334. POHNADOR
   NAD+ + 1oh <=> H+ + NADH + aldh  (cytosol)

335. POHOR
   NADP+ + 1oh <=> NADPH + H+ + aldh  (cytosol)

336. PYROX
   O2 + H+ + Phosphate + Pyruvate => Hydrogen peroxide + CO2 + Acetyl phosphate  (cytosol)

337. r0055
   H2O + NADP+ + Methylglyoxal <=> NADPH + 2 H+ + Pyruvate  (cytosol)

338. r0160
   Pyruvate + L-Serine => L-Alanine + Hydroxypyruvate  (cytosol)

339. r1402
   1400 H2O + 1400 ATP C10H12N5O13P3 + 22 L-Alanine + 15 L-Glutamate + 13 L-Tyrosine + 8 L-Methionine + 39 L-Leucine + 9 L-Histidine + 20 L-Phenylalanine + 14 L-Glutamine + 31 L-Serine + 18 Glycine + 12 L-Asparagine + 26 L-Aspartate + 18 L-Lysine + 6 L-Cysteine + 28 L-Valine + 12 L-Arginine + 12 L-Isoleucine + 25 L-Threonine + 15 L-Proline + 7 L-Tryptophan => 1050 ADP C10H12N5O10P2 + 1050 Phosphate + 350 AMP C10H12N5O7P + 350 Diphosphate + Primed glycogenin (glycogenin-8[1,4-Glc])  (cytosol)

340. r1403
   175 H2O + 175 ATP C10H12N5O13P3 + Primed glycogenin (glycogenin-8[1,4-Glc]) => 175 ADP C10H12N5O10P2 + 175 Phosphate + 22 L-Alanine + 15 L-Glutamate + 13 L-Tyrosine + 8 L-Methionine + 39 L-Leucine + 9 L-Histidine + 20 L-Phenylalanine + 14 L-Glutamine + 31 L-Serine + 18 Glycine + 12 L-Asparagine + 26 L-Aspartate + 18 L-Lysine + 6 L-Cysteine + 28 L-Valine + 12 L-Arginine + 12 L-Isoleucine + 25 L-Threonine + 15 L-Proline + 7 L-Tryptophan  (cytosol)

341. VPAMT
   L-Alanine + 3-Methyl-2-oxobutanoate => Pyruvate + L-Valine  (cytosol)

342. SERD_Lr
   L-Serine <=> Ammonium + Pyruvate  (cytosol)

343. GLYALDPP
   L-Arginine + Glyceraldehyde 3-phosphate <=> H+ + Phosphate + ln2cearg  (cytosol)

344. r0144
   H2O + L-Arginine <=> Urea CH4N2O + HC00079  (cytosol)

345. r0147
   Glycine + L-Arginine <=> Guanidinoacetate + HC00079  (cytosol)

346. r0168
   H+ + HC00079 <=> CO2 + Putrescine  (cytosol)

347. CBPCT
   Carbamoyl phosphate + Putrescine => H+ + Phosphate + ncptrc  (cytosol)

348. AASPAH
   H2O + namdnasp <=> Urea CH4N2O + L-Aspartate  (cytosol)

349. ASPCTr
   L-Aspartate + Carbamoyl phosphate <=> H+ + Phosphate + N-Carbamoyl-L-aspartate  (cytosol)

350. N_CBL_ASPAH
   2 H+ + H2O + N-Carbamoyl-L-aspartate <=> Ammonium + CO2 + L-Aspartate  (cytosol)

351. ASPO8
   L-Aspartate + mmqn7 => H+ + Iminoaspartate + mmql7  (cytosol)

352. GLYOAAAT
   Glyoxylate + L-Aspartate => Oxaloacetate + Glycine  (cytosol)

353. 5MTHGLUS
   H+ + NADH + thglu + L-Serine <=> H2O + NAD+ + 5mthglu + Glycine  (cytosol)

354. GDOCAH
   H2O + Glycodeoxycholic Acid <=> Deoxycholate + Glycine  (cytosol)

355. TDECHOLAAH
   H2O + Taurodeoxycholate <=> Deoxycholate + Taurine C2H7NO3S  (cytosol)

356. 5GPT5GT
   H+ + 5lgp + Taurine C2H7NO3S <=> ptd + 5lgt  (cytosol)

357. 5GP5GT
   H+ + amina + 5lgp <=> ptd + 5lgaa  (cytosol)

358. 5GPAA5GT
   amina + Leukotriene C4 ER <=> 5lgaa + Leukotriene D4 ER  (cytosol)

359. 5GPEPGT
   H+ + 5lgp + M02895 <=> ptd + ggsemscys  (cytosol)

360. GLYOXOAT
   2-Oxoglutarate + Glycine <=> L-Glutamate + Glyoxylate  (cytosol)

361. GLUDyi2
   H2O + NADP+ + L-Glutamate => NADPH + H+ + Ammonium + 2-Oxoglutarate  (cytosol)

362. GLUDyi
   NADPH + H+ + Ammonium + 2-Oxoglutarate => H2O + NADP+ + L-Glutamate  (cytosol)

363. GLUPRTr
   L-Glutamate + Diphosphate + 5-Phospho-beta-D-ribosylamine <=> H2O + L-Glutamine + 5-Phospho-alpha-D-ribose 1-diphosphate  (cytosol)

364. 4ABZS
   L-Glutamine + Chorismate => H+ + Pyruvate + L-Glutamate + 4-Aminobenzoate  (cytosol)

365. r0129
   H2O + Reduced glutathione <=> L-Glutamate + Cys Gly C5H10N2O3S  (cytosol)

366. GTN5GT
   Reduced glutathione + l2amna <=> gglamna + Cys Gly C5H10N2O3S  (cytosol)

367. SOTAr
   2-Oxoglutarate + N2-Succinyl-L-ornithine <=> L-Glutamate + N2-Succinyl-L-glutamate 5-semialdehyde  (cytosol)

368. UNK3r
   L-Glutamate + 2-keto-4-methylthiobutyrate <=> 2-Oxoglutarate + L-Methionine  (cytosol)

369. HMR_9532
   O2 + 2-Oxoglutarate + M02702 => CO2 + Succinate + M02701  (cytosol)

370. OOR3
   H+ + 2-Oxoglutarate + CoA + Oxidized ferredoxin => CO2 + Reduced ferredoxin + Succinyl-CoA  (cytosol)

371. FDNADOX
   NAD+ + Reduced ferredoxin <=> H+ + NADH + Oxidized ferredoxin  (cytosol)

372. BTCOADHi
   2 H+ + 2 NADH + Oxidized ferredoxin + Crotonoyl-CoA => 2 NAD+ + Reduced ferredoxin + Butanoyl-CoA  (cytosol)

373. IBCOAM
   Isobutyryl-CoA <=> Butanoyl-CoA  (cytosol)

374. r1398
   Butanoyl-CoA + L-Carnitine => CoA + HC02150  (cytosol)

375. FDX_NAD_NADP_OX
   2 NADP+ + NADH + Reduced ferredoxin <=> 2 NADPH + H+ + NAD+ + Oxidized ferredoxin  (cytosol)

376. G3PFDXOR
   H+ + Reduced ferredoxin + 3-Phospho-D-glycerate <=> H2O + Oxidized ferredoxin + Glyceraldehyde 3-phosphate  (cytosol)

377. D_GLY3PR
   H2O + NADP+ + Glyceraldehyde 3-phosphate <=> NADPH + 2 H+ + 3-Phospho-D-glycerate  (cytosol)

378. GTPGLCGLYCPPT
   3-Phospho-D-glycerate + GTP C10H12N5O14P3 <=> 3-Phospho-D-glyceroyl phosphate + GDP C10H12N5O11P2  (cytosol)

379. TRPS1r
   L-Serine + C'-(3-Indolyl)-glycerol 3-phosphate <=> H2O + L-Tryptophan + Glyceraldehyde 3-phosphate  (cytosol)

380. L_TRPCOOi
   O2 + L-Tryptophan => H2O + CO2 + ind3acam  (cytosol)

381. TRPTA2
   (S)-3-Methyl-2-oxopentanoate + L-Tryptophan <=> L-Isoleucine + Indolepyruvate C11H8NO3  (cytosol)

382. ILEDA
   O2 + H2O + L-Isoleucine => Hydrogen peroxide + Ammonium + (S)-3-Methyl-2-oxopentanoate  (cytosol)

383. PHETA3
   (S)-3-Methyl-2-oxopentanoate + L-Phenylalanine <=> Phenylpyruvate + L-Isoleucine  (cytosol)

384. RE0936
   H2O + Beta-casomorphin <=> L-Isoleucine + Beta-casomorphin (1-6)  (cytosol)

385. RE0937
   H2O + Neocasomorphin <=> L-Isoleucine + Neocasomorphin (1-5)  (cytosol)

386. TYRTA3
   (S)-3-Methyl-2-oxopentanoate + L-Tyrosine <=> 3-(4-Hydroxyphenyl)pyruvate + L-Isoleucine  (cytosol)

387. 34HPPORdci
   O2 + 2 3-(4-Hydroxyphenyl)pyruvate => 2 CO2 + 2 4-Hydroxyphenylacetate  (cytosol)

388. HMR_6770
   O2 + H2O + L-Tyrosine <=> Hydrogen peroxide + Ammonium + 3-(4-Hydroxyphenyl)pyruvate  (cytosol)

389. TYRTA2
   L-Tyrosine + 4-Methyl-2-oxopentanoate <=> L-Leucine + 3-(4-Hydroxyphenyl)pyruvate  (cytosol)

390. 4MOPAT
   L-Phenylalanine + 4-Methyl-2-oxopentanoate <=> L-Leucine + Phenylpyruvate  (cytosol)

391. LAAL_GLYLEU
   ATP C10H12N5O13P3 + L-Leucine + Glycine => H+ + ADP C10H12N5O10P2 + Phosphate + Glycylleucine  (cytosol)

392. RE2269
   2 H2O + Kinetensin; Ile-Ala-Arg-Arg-His-Pro-Tyr-Phe-Leu <=> L-Leucine + L-Phenylalanine + Kinetensin 1-7  (cytosol)

393. RE2270
   H2O + Kinetensin; Ile-Ala-Arg-Arg-His-Pro-Tyr-Phe-Leu <=> L-Leucine + Kinetensin 1-8  (cytosol)

394. RE2273
   H2O + Neuromedin N <=> L-Leucine + Neuromedin N (1-4)  (cytosol)

395. LAAL_GLYPHE
   ATP C10H12N5O13P3 + L-Phenylalanine + Glycine => H+ + ADP C10H12N5O10P2 + Phosphate + Glycylphenylalanine  (cytosol)

396. GLYPHEHYi
   H2O + Glycylphenylalanine => L-Phenylalanine + Glycine  (cytosol)

397. LAAL_CGLY
   ATP C10H12N5O13P3 + Glycine + L-Cysteine => H+ + ADP C10H12N5O10P2 + Phosphate + Cys Gly C5H10N2O3S  (cytosol)

398. LAAL_GLYTYR
   ATP C10H12N5O13P3 + L-Tyrosine + Glycine => H+ + ADP C10H12N5O10P2 + Phosphate + glytyr  (cytosol)

399. PROGLYPRO1c
   H2O + L-Prolinylglycine <=> Glycine + L-Proline  (cytosol)

400. SGAMT
   Glyoxylate + L-Serine <=> Glycine + Hydroxypyruvate  (cytosol)

401. P5CRr
   NADPH + 2 H+ + 1-Pyrroline-5-carboxylate <=> NADP+ + L-Proline  (cytosol)

402. P5CRy
   NADP+ + L-Proline => NADPH + 2 H+ + 1-Pyrroline-5-carboxylate  (cytosol)

403. G5SADr
   L-Glutamate 5-semialdehyde <=> H+ + H2O + 1-Pyrroline-5-carboxylate  (cytosol)

404. PRO2xr
   NAD+ + L-Proline <=> 2 H+ + NADH + 1-Pyrroline-2-carboxylate  (cytosol)

405. r0399
   O2 + L-Phenylalanine + Tetrahydrobiopterin => H2O + L-Tyrosine + 6,7-Dihydrobiopterin  (cytosol)

406. RE0938
   H2O + Apelin-13 <=> L-Phenylalanine + Apelin (1-12)  (cytosol)

407. NIT n1p4
   16 H2O + 16 ATP C10H12N5O13P3 + 8 Reduced ferredoxin + 2 Nitrogen => 12 H+ + 16 ADP C10H12N5O10P2 + 16 Phosphate + 4 Ammonium + 8 Oxidized ferredoxin + 2 Hydrogen  (cytosol)

408. ECHH 0
   2 Ferredoxin (oxidized) 2[4Fe-4S] + Hydrogen <=> 2 H+ + 2 Ferredoxin (reduced) 2[4Fe-4S]  (cytosol)

409. OXONADPOR
   NADP+ + 2-Oxoglutarate + CoA <=> NADPH + CO2 + Succinyl-CoA  (cytosol)

410. SGSADr
   H2O + NAD+ + N2-Succinyl-L-glutamate 5-semialdehyde <=> 2 H+ + NADH + N2-Succinyl-L-glutamate  (cytosol)

411. ADPTr
   AMP C10H12N5O7P + Diphosphate <=> Adenine + 5-Phospho-alpha-D-ribose 1-diphosphate  (cytosol)

412. TPRDPCOAS
   H+ + ATP C10H12N5O13P3 + Dephospho-CoA <=> Adenine + tprdpcoa  (cytosol)

413. ATPPRTr
   Diphosphate + 1-(5-Phosphoribosyl)-ATP <=> ATP C10H12N5O13P3 + 5-Phospho-alpha-D-ribose 1-diphosphate  (cytosol)

414. UPPRTr
   5-Phospho-alpha-D-ribose 1-diphosphate + Uracil <=> Diphosphate + UMP C9H11N2O9P  (cytosol)

415. EMMCOAGL
   H+ + Glyoxylate + Propanoyl-CoA <=> e3mmcoa  (cytosol)

416. GLXO2
   O2 + H2O + Glyoxylate => H+ + Hydrogen peroxide + Oxalate  (cytosol)

417. GLYCLTDyr
   NADP+ + Glycolate C2H3O3 <=> NADPH + H+ + Glyoxylate  (cytosol)

418. GLYO2
   Ammonium + Glyoxylate => H2O + imogly  (cytosol)

419. OMGL
   3omal <=> Glyoxylate + Oxaloacetate  (cytosol)

420. OAAH
   H2O + Oxaloacetate => H+ + Acetate + Oxalate  (cytosol)

421. UREAHL
   Urea CH4N2O <=> H2O + cyanam  (cytosol)

422. ASNHL
   L-Asparagine => H+ + H2O + L-3-Cyanoalanine  (cytosol)

423. GGLUCT3
   Gamma-L-Glutamyl-L-cysteine <=> 5-Oxoproline + L-Cysteine  (cytosol)

424. RE2306C
   H2O + Thyrotropin releasing hormone <=> 5-Oxoproline + Histidyl-prolinamide  (cytosol)

425. O_PP_L_SERH2SO3
   Hydrogen sulfide + O-Phospho-L-serine <=> Phosphate + L-Cysteine  (cytosol)

426. CARNCNc
   H2O + L-Carnosine <=> L-Histidine + Beta-Alanine  (cytosol)

427. L-Histidine:4-aminobutanoate ligase (AMP-forming) Urea cycle and metabolism of amino groups EC:6.3.2.11
   ATP C10H12N5O13P3 + L-Histidine + 4-Aminobutanoate => 2 H+ + AMP C10H12N5O7P + Diphosphate + Homocarnosine  (cytosol)

428. LYSORi
   O2 + H2O + L-Lysine => Hydrogen peroxide + Ammonium + L 2 Aminoadipate 6 semialdehyde C6H11NO3  (cytosol)

429. AADPSAEDH
   NADPH + 2 H+ + aadpsae <=> NADP+ + hololys2 + L 2 Aminoadipate 6 semialdehyde C6H11NO3  (cytosol)

430. L2AADIPADOR
   H2O + NADP+ + L 2 Aminoadipate 6 semialdehyde C6H11NO3 => NADPH + 2 H+ + L 2 Aminoadipate C6H10NO4  (cytosol)

431. L2AADIPADOR2
   H+ + ATP C10H12N5O13P3 + L 2 Aminoadipate C6H10NO4 => Diphosphate + l2aadipad  (cytosol)

432. AADPSAEDH2
   hololys2 + l2aadipad => 2 H+ + AMP C10H12N5O7P + aadpsae  (cytosol)

433. r0594
   H2O + NAD+ + L 2 Aminoadipate 6 semialdehyde C6H11NO3 => 2 H+ + NADH + L 2 Aminoadipate C6H10NO4  (cytosol)

434. RE1254C
   H+ + H2O + 2,3,4,5-Tetrahydropyridine-2-carboxylate <=> L 2 Aminoadipate 6 semialdehyde C6H11NO3  (cytosol)

435. r1386
   L-Lysine => Procollagen L-lysine  (cytosol)

436. MALTK
   H+ + ATP C10H12N5O13P3 + CoA + L-Malate => ADP C10H12N5O10P2 + Phosphate + malylcoa  (cytosol)

437. TREGLUDR
   Phosphate + Trehalose <=> D-Glucose + D-Glucose 1-phosphate  (cytosol)

438. DGSLDAGS
   UDPgalactose + dgaldagl => H+ + UDP C9H11N2O12P2 + dgsldag  (cytosol)

439. Galactose lipoteichoic acid ligase
   9.8 UDPgalactose + 0.01 Lipoteichoic acid n16 with 038 ala substitutions => 9.8 H+ + 9.8 UDP C9H11N2O12P2 + 0.01 Lipoteichoic acid n16 with 0 38 ala and 062 gal  (cytosol)

440. PCOLLG5HLYSGT
   UDPgalactose + M02767 => H+ + UDP C9H11N2O12P2 + M01036  (cytosol)

441. RFA_BT
   UDPgalactose + ADP-D-glycero-D-manno-heptose + ADP-L-glycero-D-manno-heptose + 2 UDPglucose + kdolipid4L_bt + ADP-L-glycero-D-manno-heptose-7-phosphate => 3 ADP C10H12N5O10P2 + 3 UDP C9H11N2O12P2 + core_lps_bt  (cytosol)

442. UDPGALP
   H2O + UDPgalactose => 2 H+ + UMP C9H11N2O9P + Alpha-D-Galactose 1-phosphate  (cytosol)

443. VITEXINGT
   UDPglucose + vitxn => H+ + UDP C9H11N2O12P2 + vitxn2oglc  (cytosol)

444. TRDOXOX
   H2O + Oxidized thioredoxin + peptmet_L <=> Reduced thioredoxin + peptmetox_L  (cytosol)

445. NDPK2i
   ADP C10H12N5O10P2 + UTP C9H11N2O15P3 => ATP C10H12N5O13P3 + UDP C9H11N2O12P2  (cytosol)

446. Octadecanoyl acyl carrier proteinmalonyl CoA C acyltransferase
   H+ + NADH + Trans Octadec 2 enoyl acyl carrier protein => NAD+ + Octadecanoyl acyl carrier protein  (cytosol)

447. r0678
   H+ + Malonyl-[acyl-carrier protein] + Acetyl-ACP => CO2 + ACP + HC01587  (cytosol)

448. r0713
   H+ + Malonyl-[acyl-carrier protein] + Dodecanoyl-ACP (n-C12:0ACP) => CO2 + ACP + HC01602  (cytosol)

449. r0760
   H+ + Malonyl-[acyl-carrier protein] + HC01588 => CO2 + ACP + HC01589  (cytosol)

450. r0764
   H+ + Malonyl-[acyl-carrier protein] + HC01592 => CO2 + ACP + HC01593  (cytosol)

451. r0766
   H+ + Malonyl-[acyl-carrier protein] + HC01595 => CO2 + ACP + HC01596  (cytosol)

452. r0768
   H+ + Malonyl-[acyl-carrier protein] + HC01598 => CO2 + ACP + HC01599  (cytosol)

453. r1313
   H+ + Malonyl-[acyl-carrier protein] + Palmitoyl-ACP (n-C16:0ACP) => CO2 + ACP + HC02097  (cytosol)

454. Propanoate:CoA ligase (AMP-forming) Propanoate metabolism EC:6.2.1.1 EC:6.2.1.17
   H+ + ATP C10H12N5O13P3 + Propionate (n-C3:0) => Diphosphate + Propinol adenylate  (cytosol)

455. Propinol adenylate:CoA ligase (AMP-forming) Propanoate metabolism EC:6.2.1.17 EC:6.2.1.1
   CoA + Propinol adenylate => H+ + AMP C10H12N5O7P + Propanoyl-CoA  (cytosol)

456. COAPPALDH
   NAD+ + Propanal + CoA <=> H+ + NADH + Propanoyl-CoA  (cytosol)

457. r1396
   Propanoyl-CoA + L-Carnitine => CoA + HC02149  (cytosol)

458. r0318i
   H+ + ATP C10H12N5O13P3 + Propionate (n-C3:0) => Diphosphate + Propinol adenylate  (cytosol)

459. 2HLOX
   Lipoamide C8H15NOS2 + Hydroxy ethyl Thiamin diphosphate <=> Thiamine diphosphate + S-Acetyldihydrolipoamide  (cytosol)

460. TMPKr
   ATP C10H12N5O13P3 + Thiamin monophosphate <=> ADP C10H12N5O10P2 + Thiamine diphosphate  (cytosol)

461. 2HOBTCHL
   2hobtc => H2O + 4c2hcism  (cytosol)

462. 2HOBTCHL2
   2hobtc <=> H2O + 4c2oxo3hex  (cytosol)

463. 2OHEDHYD
   H2O + 2-Oxohept-3-ene-1,7-dioate <=> 4-Hydroxy-2-ketopimelate  (cytosol)

464. 34DHPLACOX
   H2O + NAD+ + 3,4-Dihydroxyphenylacetaldehyde => 2 H+ + NADH + 3-4-Dihydroxyphenylacetate  (cytosol)

465. 34DHPLACOX_NADP_
   H2O + NADP+ + 3,4-Dihydroxyphenylacetaldehyde <=> NADPH + 2 H+ + 3-4-Dihydroxyphenylacetate  (cytosol)

466. 34DHXMANDACOX_NADP_
   H2O + NADP+ + 3,4-Dihydroxymandelaldehyde <=> NADPH + 2 H+ + 3,4-Dihydroxymandelate  (cytosol)

467. 3BHYDANOR
   NAD+ + Dehydroepiandrosterone <=> H+ + NADH + Androst-4-ene-3,17-dione  (cytosol)

468. 3FUCLAC_FUCASEe
   H2O + 3fuclac => L-Fucose + Lactose C12H22O11  (extracellular space)

469. 3H2M45DCCL
   H+ + 3h2m45dc => CO2 + 3h2mp5c  (cytosol)

470. 3HAD100r
   (R)-3-Hydroxydecanoyl-[acyl-carrier protein] <=> H2O + Trans-Dec-2-enoyl-[acyl-carrier protein]  (cytosol)

471. 3HAD120r
   (R)-3-Hydroxydodecanoyl-[acyl-carrier protein] <=> H2O + Trans-Dodec-2-enoyl-[acyl-carrier protein]  (cytosol)

472. EAR120xr
   H+ + NADH + Trans-Dodec-2-enoyl-[acyl-carrier protein] <=> NAD+ + Dodecanoyl-ACP (n-C12:0ACP)  (cytosol)

473. EDTXS1_BT
   Dodecanoyl-ACP (n-C12:0ACP) + kdolipid4_bt => ACP + kdolipid4L_bt  (cytosol)

474. r0712
   NADP+ + Dodecanoyl-ACP (n-C12:0ACP) => NADPH + H+ + HC01601  (cytosol)

475. 3HAD160r
   R-3-hydroxypalmitoyl-[acyl-carrier protein] <=> H2O + Trans-Hexadec-2-enoyl-[acyl-carrier protein]  (cytosol)

476. EAR160xr
   H+ + NADH + Trans-Hexadec-2-enoyl-[acyl-carrier protein] <=> NAD+ + Palmitoyl-ACP (n-C16:0ACP)  (cytosol)

477. r0773
   NADP+ + Palmitoyl-ACP (n-C16:0ACP) => NADPH + H+ + HC01606  (cytosol)

478. 3HAD40r
   (3R)-3-Hydroxyacyl-[acyl-carrier protein] <=> H2O + But-2-enoyl-[acyl-carrier protein]  (cytosol)

479. EAR40xr
   H+ + NADH + But-2-enoyl-[acyl-carrier protein] <=> NAD+ + Butyryl-ACP (n-C4:0ACP)  (cytosol)

480. 3HAD60r
   (R)-3-Hydroxyhexanoyl-[acyl-carrier protein] <=> H2O + Trans-Hex-2-enoyl-[acyl-carrier protein]  (cytosol)

481. EAR60xr
   H+ + NADH + Trans-Hex-2-enoyl-[acyl-carrier protein] <=> NAD+ + Hexanoyl-ACP (n-C6:0ACP)  (cytosol)

482. 3HAD80r
   (R)-3-Hydroxyoctanoyl-[acyl-carrier protein] <=> H2O + Trans-Oct-2-enoyl-[acyl-carrier protein]  (cytosol)

483. 3HTPENTAECOAHL
   3htpentaecoa <=> H2O + thexaecoa  (cytosol)

484. 3MOX4HOXPGALDOX_NADP_
   H2O + NADP+ + 3-Methoxy-4-hydroxyphenylglycolaldehyde <=> NADPH + 2 H+ + 3-Methoxy-4-hydroxymandelate  (cytosol)

485. 4HBHYOXy
   O2 + H+ + NADH + 4-Hydroxybenzoate => H2O + NAD+ + 34dhb  (cytosol)

486. 34DCCBRi
   O2 + 34dhb => 2 H+ + 3cmuc  (cytosol)

487. PCCHTIR
   O2 + 34dhb => H+ + 4c2hmsaldh  (cytosol)

488. 4HBZCLi
   H+ + 4-Hydroxybenzoate => CO2 + Phenol  (cytosol)

489. 4HBZORx
   O2 + 2 H+ + NADH + 4-Hydroxybenzoate => H2O + NAD+ + CO2 + Hydroquinone  (cytosol)

490. 4HBZORy
   NADPH + O2 + 2 H+ + 4-Hydroxybenzoate => H2O + NADP+ + CO2 + Hydroquinone  (cytosol)

491. 4NTPPH
   H2O + 4-nitrophenyl phosphate(2-) => Phosphate + 4-Nitrophenol  (cytosol)

492. 5OXPRO_FEs
   L-Glutamine => 5-Oxoproline + Ammonium  (extracellular space)

493. 6CHEX2ECOAH
   H2O + 6chex2ecoa => 3hpmlcoa  (cytosol)

494. 6HCHECCOAH
   H2O + 6hcheccoa => H+ + 26dhcychex1cbxlcoa  (cytosol)

495. AAPAT
   ADP C10H12N5O10P2 + bla1p <=> Phosphate + apdalds  (cytosol)

496. ACABIPHAT
   h4acabiph <=> acabiph  (cytosol)

497. ACACTOR
   O2 + acact => H+ + Acetate + Methylglyoxal  (cytosol)

498. LGTHLr
   lgt_S <=> Reduced glutathione + Methylglyoxal  (cytosol)

499. Glutaredoxin reductase, EC 1.8.4.2
   2 Reduced glutathione + Glutaredoxin (oxidized) => Oxidized glutathione + Glutaredoxin (reduced)  (cytosol)

500. GTHO
   NADPH + H+ + Oxidized glutathione => NADP+ + 2 Reduced glutathione  (cytosol)

501. GTHRDOX
   O2 + 2 Reduced glutathione => Hydrogen peroxide + Oxidized glutathione  (cytosol)

502. r0021
   NAD+ + 2 Reduced glutathione <=> H+ + NADH + Oxidized glutathione  (cytosol)

503. S-(hydroxymethyl)glutathione synthase Methane metabolism EC:4.4.1.22
   Formaldehyde + Reduced glutathione <=> S-(hydroxymethyl)glutathione(1-)  (cytosol)

504. S-(hydroxymethyl)glutathione dehydrogenase Methane metabolism EC:1.1.1.284
   NAD+ + S-(hydroxymethyl)glutathione(1-) <=> H+ + NADH + S-Formylglutathione  (cytosol)

505. Acyl carrier protein synthase
   CoA + Apoprotein => Adenosine 3',5'-bisphosphate + ACP  (cytosol)

506. ACTLDCCLi
   H+ + H2O + actlndc => CO2 + Pyruvate  (cytosol)

507. ADHS
   L-Aspartate 4-semialdehyde + 6-deoxy-5-ketofructose 1-phosphate <=> hpyraldp + adth  (cytosol)

508. ADK1y
   AMP C10H12N5O7P + ATP C10H12N5O13P3 <=> 2 ADP C10H12N5O10P2  (y)

509. ADSL1
   N6-(1,2-Dicarboxyethyl)-AMP => AMP C10H12N5O7P + Fumarate  (cytosol)

510. ADSL2
   (S)-2-[5-Amino-1-(5-phospho-D-ribosyl)imidazole-4-carboxamido]succinate => Fumarate + 5-Amino-1-(5-Phospho-D-ribosyl)imidazole-4-carboxamide  (cytosol)

511. AGALASE_OGLYCAN26e
   H2O + MGlcn35 => D-Galactose + MGlcn69  (extracellular space)

512. ENAGALNACASE_OGLYCAN155e
   H2O + MGlcn69 => MGlcn69_rl + Ser FSLASH Thr g  (extracellular space)

513. FUCASE_OGLYCAN199e
   H2O + MGlcn69_rl => L-Fucose + MGlcn26_rl  (extracellular space)

514. BGALASE_OGLYCAN103e
   H2O + MGlcn26_rl => D-Galactose + MGlcn23_rl  (extracellular space)

515. BHEXNACASE_OGLYCAN75e
   H2O + MGlcn23_rl => N-Acetyl-D-glucosamine + MGlcn22_rl  (extracellular space)

516. FUCASE_OGLYCAN155e
   H2O + MGlcn22_rl => L-Fucose + gal1b3acgal  (extracellular space)

517. BGALASE_OGLYCAN148e
   H2O + gal1b3acgal => N-Acetyl-D-galactosamine + D-Galactose  (extracellular space)